One subsystem of KBase model GCF_000091465.1, a genome-scale metabolic model of Vibrio atlanticus: 4 reactions and 7 genes.
The model file names no subsystems; reactions are grouped by the subsystem or pathway that their identifiers have in BiGG, VMH, KEGG or MetaCyc, so a group may be only a fragment of its pathway.

1. 3-Hydroxypropionyl-CoA hydro-lyase, EC 4.2.1.116, 4.2.1.17
   3-Hydroxypropanoyl-CoA <-> H2O + Acrylyl-CoA  (cytosol)
   Genes: VS_RS00200 and VS_RS04010 and VS_RS17190
   KEGG R03045

2. L-aspartate 1-carboxy-lyase (beta-alanine-forming), EC 4.1.1.11, 4.1.1.15
   L-Aspartate + H+ -> CO2 + beta-Alanine  (cytosol)
   KEGG R00489

3. 3-aminopropanal:NAD+ oxidoreductase, EC 1.2.1.-, 1.2.1.19, 1.2.1.3
   NADH + 2 H+ + beta-Alanine <-> H2O + NAD + 3-Aminopropanal  (cytosol)
   Genes: VS_RS17715 and VS_RS05805 and VS_RS21015
   KEGG R00904

4. (R)-Pantoate:beta-alanine ligase (AMP-forming), EC 6.3.2.1
   ATP + beta-Alanine + Pantoate -> PPi + AMP + 2 H+ + PAN  (cytosol)
   Genes: VS_RS11930
   KEGG R02473

Subsystem: beta-Alanine metabolism